A KEGG organism pathway
Organism: Flavobacterium sp. CLA17 (Prokaryotes > Bacteria > Bacteroidota > Flavobacterium)
The steps and any description are KEGG's general ones. This genome's genes are matched to them by orthology.
Only part of this genome's gene assignments is listed here.

[Reactions]
3-Cyano-L-alanine => gamma-Glutamyl-beta-cyanoalanine. 3-Cyano-L-alanine + L-Glutamate <=> gamma-Glutamyl-beta-cyanoalanine + H2O (R03970, EC 2.3.2.2). Catalysed by gamma-glutamyltranspeptidase / glutathione hydrolase: ggt (HAV12_008430).
3-Aminopropiononitrile => gamma-Glutamyl-beta-aminopropiononitrile. 3-Aminopropiononitrile + L-Glutamate <=> gamma-Glutamyl-beta-aminopropiononitrile + H2O (R03971, EC 2.3.2.2). Catalysed by gamma-glutamyltranspeptidase / glutathione hydrolase: ggt.
Dhurrin => (S)-4-Hydroxymandelonitrile. Dhurrin + H2O <=> (S)-4-Hydroxymandelonitrile + beta-D-Glucose (R10035, EC 3.2.1.21). Catalysed by beta-glucosidase: HAV12_001955, HAV12_006850, HAV12_015155, HAV12_018565.
Prunasin => Mandelonitrile. Prunasin + H2O <=> Mandelonitrile + D-Glucose (R02558, EC 3.2.1.21). Catalysed by beta-glucosidase: HAV12_001955, HAV12_006850, HAV12_015155, HAV12_018565.
Amygdalin => Prunasin. Prunasin + D-Glucose <=> Amygdalin + H2O (R02985, EC 3.2.1.21). Catalysed by beta-glucosidase: HAV12_001955, HAV12_006850, HAV12_015155, HAV12_018565.
Lotaustralin => (2R)-2-Hydroxy-2-methylbutanenitrile. Lotaustralin + H2O <=> (2R)-2-Hydroxy-2-methylbutanenitrile + beta-D-Glucose (R10039, EC 3.2.1.21). Catalysed by beta-glucosidase: HAV12_001955, HAV12_006850, HAV12_015155, HAV12_018565.
Linamarin => Acetone cyanohydrin. Linamarin + H2O <=> Acetone cyanohydrin + beta-D-Glucose (R10040, EC 3.2.1.21). Catalysed by beta-glucosidase: HAV12_001955, HAV12_006850, HAV12_015155, HAV12_018565.

Name of this pathway: Cyanoamino acid metabolism - Flavobacterium sp. CLA17
KEGG pathway flav00460
Class: Metabolism > Metabolism of other amino acids
